Microbial metabolism in diverse environments - Hydrogenophaga crassostreae (part 1 of 3)
KEGG pathway hyl01120
Organism: Hydrogenophaga crassostreae (Prokaryotes > Bacteria > Betaproteobacteria > Hydrogenophaga)
The steps and any description are KEGG's general ones. This genome's genes are matched to them by orthology.
Only part of this genome's gene assignments is listed here.
Class: Pathway map

Catechol meta-cleavage, catechol => acetyl-CoA / 4-methylcatechol => propanoyl-CoA (module M00569, complete in this genome):
1. Catechol <=> 2-Hydroxymuconate semialdehyde. Catechol + Oxygen <=> 2-Hydroxymuconate semialdehyde (R00816, EC 1.13.11.2). Catalysed by catechol 2,3-dioxygenase: LPB072_18160.
2. 2-Hydroxymuconate semialdehyde <=> 2-Hydroxymuconate. 2-Hydroxymuconate semialdehyde + NAD+ + H2O <=> 2-Hydroxymuconate + NADH + H+ (R02762, EC 1.2.1.85). Catalysed by aminomuconate-semialdehyde/2-hydroxymuconate-6-semialdehyde dehydrogenase: LPB072_18170.
3. 2-Hydroxymuconate <=> gamma-Oxalocrotonate (R03966, EC 5.3.2.6). Catalysed by 4-oxalocrotonate tautomerase: LPB072_18205.
4. gamma-Oxalocrotonate <=> 2-Hydroxy-2,4-pentadienoate. gamma-Oxalocrotonate <=> 2-Hydroxy-2,4-pentadienoate + CO2 (R02602, EC 4.1.1.77). Catalysed by 2-oxo-3-hexenedioate decarboxylase: LPB072_18185.
* Alternative to steps 2-4: 2-Hydroxymuconate semialdehyde <=> 2-Hydroxy-2,4-pentadienoate. 2-Hydroxy-2,4-pentadienoate + Formate <=> 2-Hydroxymuconate semialdehyde + H2O (R02604, EC 3.7.1.9). Catalysed by 2-hydroxymuconate-semialdehyde hydrolase: LPB072_18175.
5. 2-Hydroxy-2,4-pentadienoate <=> 4-Hydroxy-2-oxopentanoate. 2-Hydroxy-2,4-pentadienoate + H2O <=> 4-Hydroxy-2-oxopentanoate (R02601, EC 4.2.1.80). Catalysed by 2-keto-4-pentenoate hydratase: LPB072_00100, LPB072_16500; 2-oxopent-4-enoate/cis-2-oxohex-4-enoate hydratase: LPB072_18180.
6. 4-Hydroxy-2-oxopentanoate <=> Pyruvate + Acetaldehyde. Acetaldehyde + Pyruvate <=> 4-Hydroxy-2-oxopentanoate (R00750, EC 4.1.3.39). Catalysed by 4-hydroxy-2-oxovalerate/4-hydroxy-2-oxohexanoate aldolase: LPB072_18200.
7. Acetaldehyde <=> Acetyl-CoA. Acetaldehyde + CoA + NAD+ <=> Acetyl-CoA + NADH + H+ (R00228, EC 1.2.1.10). Catalysed by acetaldehyde/propanal dehydrogenase: LPB072_18195.
8. New starting compound: 4-Methylcatechol <=> 2-Hydroxy-5-methyl-cis,cis-muconic semialdehyde. 4-Methylcatechol + Oxygen <=> 2-Hydroxy-5-methyl-cis,cis-muconic semialdehyde (R05295, EC 1.13.11.2). Catalysed by catechol 2,3-dioxygenase: LPB072_18160.
9. 2-Hydroxy-5-methyl-cis,cis-muconic semialdehyde <=> 2-Hydroxy-5-methyl-cis,cis-muconate. 2-Hydroxy-5-methyl-cis,cis-muconic semialdehyde + NAD+ + H2O <=> 2-Hydroxy-5-methyl-cis,cis-muconate + NADH + H+ (R05353, EC 1.2.1.85). Catalysed by aminomuconate-semialdehyde/2-hydroxymuconate-6-semialdehyde dehydrogenase: LPB072_18170.
10. 2-Hydroxy-5-methyl-cis,cis-muconate <=> 2-Oxo-5-methyl-cis-muconate (R05389, EC 5.3.2.6). Catalysed by 4-oxalocrotonate tautomerase: LPB072_18205.
11. 2-Oxo-5-methyl-cis-muconate <=> 2-Hydroxy-cis-hex-2,4-dienoate. 2-Oxo-5-methyl-cis-muconate <=> 2-Hydroxy-cis-hex-2,4-dienoate + CO2 (R05374, EC 4.1.1.77). Catalysed by 2-oxo-3-hexenedioate decarboxylase: LPB072_18185.
* Alternative to steps 9-11: 2-Hydroxy-5-methyl-cis,cis-muconic semialdehyde <=> 2-Hydroxy-cis-hex-2,4-dienoate. 2-Hydroxy-5-methyl-cis,cis-muconic semialdehyde + H2O <=> Formate + 2-Hydroxy-cis-hex-2,4-dienoate (R05865, EC 3.7.1.9). Catalysed by 2-hydroxymuconate-semialdehyde hydrolase: LPB072_18175.
12. 2-Hydroxy-cis-hex-2,4-dienoate <=> 4-Hydroxy-2-oxohexanoic acid. 2-Hydroxy-cis-hex-2,4-dienoate + H2O <=> 4-Hydroxy-2-oxohexanoic acid (R05864, EC 4.2.1.132). Catalysed by 2-oxopent-4-enoate/cis-2-oxohex-4-enoate hydratase: LPB072_18180.
13. 4-Hydroxy-2-oxohexanoic acid <=> Pyruvate + Propanal. Propanal + Pyruvate <=> 4-Hydroxy-2-oxohexanoic acid (R05298, EC 4.1.3.43). Catalysed by 4-hydroxy-2-oxovalerate/4-hydroxy-2-oxohexanoate aldolase: LPB072_18200.
14. Propanal <=> Propanoyl-CoA. Propanal + NAD+ + CoA <=> Propanoyl-CoA + NADH + H+ (R09097, EC 1.2.1.87). Catalysed by acetaldehyde/propanal dehydrogenase: LPB072_18195.

Reductive pentose phosphate cycle (Calvin cycle) (module M00165, complete in this genome):
1. CO2 + D-Ribulose 1,5-bisphosphate <=> 3-Phospho-D-glycerate. D-Ribulose 1,5-bisphosphate + CO2 + H2O <=> 2 3-Phospho-D-glycerate (R00024, EC 4.1.1.39). Catalysed by ribulose-bisphosphate carboxylase large chain: LPB072_18325; ribulose-bisphosphate carboxylase small chain: LPB072_18320.
2. 3-Phospho-D-glycerate <=> 3-Phospho-D-glyceroyl phosphate. ATP + 3-Phospho-D-glycerate <=> ADP + 3-Phospho-D-glyceroyl phosphate (R01512, EC 2.7.2.3). Catalysed by phosphoglycerate kinase: LPB072_18340, LPB072_22170.
3. 3-Phospho-D-glyceroyl phosphate <=> D-Glyceraldehyde 3-phosphate. D-Glyceraldehyde 3-phosphate + Orthophosphate + NAD+ <=> 3-Phospho-D-glyceroyl phosphate + NADH + H+ (R01061, EC 1.2.1.12). Catalysed by glyceraldehyde 3-phosphate dehydrogenase (phosphorylating): LPB072_22575.
4. D-Glyceraldehyde 3-phosphate <=> Glycerone phosphate (R01015, EC 5.3.1.1). Catalysed by triosephosphate isomerase (TIM): LPB072_17135.
5. D-Glyceraldehyde 3-phosphate + Glycerone phosphate <=> D-Fructose 1,6-bisphosphate. D-Fructose 1,6-bisphosphate <=> Glycerone phosphate + D-Glyceraldehyde 3-phosphate (R01068, EC 4.1.2.13). Catalysed by fructose-bisphosphate aldolase, class II: LPB072_18335, LPB072_21810.
6. D-Fructose 1,6-bisphosphate <=> D-Fructose 6-phosphate. D-Fructose 1,6-bisphosphate + H2O <=> D-Fructose 6-phosphate + Orthophosphate (R00762, EC 3.1.3.11). Catalysed by fructose-1,6-bisphosphatase I / sedoheptulose-1,7-bisphosphatase: LPB072_18360; fructose-1,6-bisphosphatase I: LPB072_05305.
7. D-Fructose 6-phosphate + D-Glyceraldehyde 3-phosphate <=> D-Erythrose 4-phosphate + D-Xylulose 5-phosphate (R01067, EC 2.2.1.1). Catalysed by transketolase: LPB072_18350, LPB072_22580.
8. D-Erythrose 4-phosphate + Glycerone phosphate <=> Sedoheptulose 1,7-bisphosphate. Sedoheptulose 1,7-bisphosphate <=> Glycerone phosphate + D-Erythrose 4-phosphate (R01829, EC 4.1.2.13). Catalysed by fructose-bisphosphate aldolase, class II: LPB072_18335, LPB072_21810.
9. From the product of step 7: D-Erythrose 4-phosphate + D-Fructose 6-phosphate <=> Sedoheptulose 7-phosphate + D-Glyceraldehyde 3-phosphate. Sedoheptulose 7-phosphate + D-Glyceraldehyde 3-phosphate <=> D-Erythrose 4-phosphate + D-Fructose 6-phosphate (R08575, EC 2.2.1.2). Catalysed by transaldolase: LPB072_03130.
10. From the product of step 8: Sedoheptulose 1,7-bisphosphate <=> Sedoheptulose 7-phosphate. Sedoheptulose 1,7-bisphosphate + H2O <=> Sedoheptulose 7-phosphate + Orthophosphate (R01845, EC 3.1.3.11, 3.1.3.37). Catalysed by fructose-1,6-bisphosphatase I / sedoheptulose-1,7-bisphosphatase: LPB072_18360.
11. Sedoheptulose 7-phosphate + D-Glyceraldehyde 3-phosphate <=> D-Ribose 5-phosphate + D-Xylulose 5-phosphate (R01641, EC 2.2.1.1). Catalysed by transketolase: LPB072_18350, LPB072_22580.
12. D-Ribose 5-phosphate <=> D-Ribulose 5-phosphate (R01056, EC 5.3.1.6). Catalysed by ribose 5-phosphate isomerase A: LPB072_12005.
13. From the product of step 11: D-Xylulose 5-phosphate <=> D-Ribulose 5-phosphate. D-Ribulose 5-phosphate <=> D-Xylulose 5-phosphate (R01529, EC 5.1.3.1). Catalysed by ribulose-phosphate 3-epimerase: LPB072_18365, LPB072_21555.
14. D-Ribulose 5-phosphate <=> D-Ribulose 1,5-bisphosphate. ATP + D-Ribulose 5-phosphate <=> ADP + D-Ribulose 1,5-bisphosphate (R01523, EC 2.7.1.19). Catalysed by phosphoribulokinase: LPB072_18355.

Ectoine biosynthesis, aspartate => ectoine (module M00033, complete in this genome):
1. L-Aspartate <=> 4-Phospho-L-aspartate. ATP + L-Aspartate <=> ADP + 4-Phospho-L-aspartate (R00480, EC 2.7.2.4). Catalysed by aspartate kinase: LPB072_08905.
2. 4-Phospho-L-aspartate <=> L-Aspartate 4-semialdehyde. L-Aspartate 4-semialdehyde + Orthophosphate + NADP+ <=> 4-Phospho-L-aspartate + NADPH + H+ (R02291, EC 1.2.1.11). Catalysed by aspartate-semialdehyde dehydrogenase: LPB072_16690.
3. L-Aspartate 4-semialdehyde <=> L-2,4-Diaminobutanoate. L-Glutamate + L-Aspartate 4-semialdehyde <=> 2-Oxoglutarate + L-2,4-Diaminobutanoate (R06977, EC 2.6.1.76). Catalysed by diaminobutyrate-2-oxoglutarate transaminase: LPB072_16105.
4. L-2,4-Diaminobutanoate <=> N(gamma)-Acetyldiaminobutyrate. L-2,4-Diaminobutanoate + Acetyl-CoA <=> N(gamma)-Acetyldiaminobutyrate + CoA (R06978, EC 2.3.1.178). Catalysed by L-2,4-diaminobutyric acid acetyltransferase: LPB072_16100.
5. N(gamma)-Acetyldiaminobutyrate <=> Ectoine. N(gamma)-Acetyldiaminobutyrate <=> H2O + Ectoine (R06979, EC 4.2.1.108). Catalysed by L-ectoine synthase: ectC (LPB072_16110).

Homoprotocatechuate degradation, homoprotocatechuate => 2-oxohept-3-enedioate (module M00533, complete in this genome):
1. 3,4-Dihydroxyphenylacetate <=> 2-Hydroxy-5-carboxymethylmuconate semialdehyde. 3,4-Dihydroxyphenylacetate + Oxygen <=> 2-Hydroxy-5-carboxymethylmuconate semialdehyde (R03303, EC 1.13.11.15). Catalysed by 3,4-dihydroxyphenylacetate 2,3-dioxygenase: LPB072_01790, LPB072_19530.
2. 2-Hydroxy-5-carboxymethylmuconate semialdehyde <=> 5-Carboxymethyl-2-hydroxymuconate. 2-Hydroxy-5-carboxymethylmuconate semialdehyde + NAD+ + H2O <=> 5-Carboxymethyl-2-hydroxymuconate + NADH + H+ (R04418, EC 1.1.1.312, 1.2.1.60). Catalysed by 5-carboxymethyl-2-hydroxymuconic-semialdehyde dehydrogenase: LPB072_01785; 2-hydroxy-4-carboxymuconate semialdehyde hemiacetal dehydrogenase: LPB072_16060.
3. 5-Carboxymethyl-2-hydroxymuconate <=> 5-Carboxy-2-oxohept-3-enedioate (R04379, EC 5.3.3.10). Catalysed by 5-carboxymethyl-2-hydroxymuconate isomerase: LPB072_01795.
4. 5-Carboxy-2-oxohept-3-enedioate <=> 2-Hydroxyhepta-2,4-dienedioate. 5-Carboxy-2-oxohept-3-enedioate <=> 2-Hydroxyhepta-2,4-dienedioate + CO2 (R04380, EC 4.1.1.68). Catalysed by 5-oxopent-3-ene-1,2,5-tricarboxylate decarboxylase / 2-hydroxyhepta-2,4-diene-1,7-dioate isomerase: LPB072_01775, LPB072_01780.
5. 2-Hydroxyhepta-2,4-dienedioate <=> 2-Oxohept-3-enedioate. 2-Oxohept-3-enedioate <=> 2-Hydroxyhepta-2,4-dienedioate (R04134, EC 5.3.3.-). Catalysed by 5-oxopent-3-ene-1,2,5-tricarboxylate decarboxylase / 2-hydroxyhepta-2,4-diene-1,7-dioate isomerase: LPB072_01775, LPB072_01780.

Entner-Doudoroff pathway, glucose-6P => glyceraldehyde-3P + pyruvate (module M00008, complete in this genome):
1. beta-D-Glucose 6-phosphate <=> D-Glucono-1,5-lactone 6-phosphate. beta-D-Glucose 6-phosphate + NADP+ <=> D-Glucono-1,5-lactone 6-phosphate + NADPH + H+ (R02736, EC 1.1.1.363, 1.1.1.49). Catalysed by glucose-6-phosphate 1-dehydrogenase: LPB072_14910.
2. D-Glucono-1,5-lactone 6-phosphate <=> 6-Phospho-D-gluconate. D-Glucono-1,5-lactone 6-phosphate + H2O <=> 6-Phospho-D-gluconate (R02035, EC 3.1.1.31). Catalysed by 6-phosphogluconolactonase: LPB072_14915; 6-phosphogluconolactonase: LPB072_22685.
3. 6-Phospho-D-gluconate <=> 2-Dehydro-3-deoxy-6-phospho-D-gluconate. 6-Phospho-D-gluconate <=> 2-Dehydro-3-deoxy-6-phospho-D-gluconate + H2O (R02036, EC 4.2.1.12). Catalysed by phosphogluconate dehydratase: LPB072_14920.
4. 2-Dehydro-3-deoxy-6-phospho-D-gluconate <=> D-Glyceraldehyde 3-phosphate + Pyruvate (R05605, EC 4.1.2.14). Catalysed by 2-dehydro-3-deoxyphosphogluconate aldolase / (4S)-4-hydroxy-2-oxoglutarate aldolase: LPB072_14925.

Benzene degradation, benzene => catechol (module M00548, complete in this genome):
1. Benzene <=> Phenol. Benzene + Oxygen + NADH + H+ <=> Phenol + NAD+ + H2O (R10042, EC 1.14.13.244). Catalysed by phenol/toluene 2-monooxygenase (NADH) P3/A3: LPB072_18140; phenol/toluene 2-monooxygenase (NADH) P1/A1: LPB072_18130; phenol/toluene 2-monooxygenase (NADH) P2/A2: LPB072_18135; phenol/toluene 2-monooxygenase (NADH) P4/A4: LPB072_18145; phenol/toluene 2-monooxygenase (NADH) P5/A5: LPB072_18150; phenol/toluene 2-monooxygenase (NADH) P0/A0: LPB072_18125.
2. Phenol <=> Catechol. Phenol + Oxygen + NADH + H+ <=> Catechol + NAD+ + H2O (R10043, EC 1.14.13.244). Catalysed by phenol/toluene 2-monooxygenase (NADH) P3/A3: LPB072_18140; phenol/toluene 2-monooxygenase (NADH) P1/A1: LPB072_18130; phenol/toluene 2-monooxygenase (NADH) P2/A2: LPB072_18135; phenol/toluene 2-monooxygenase (NADH) P4/A4: LPB072_18145; phenol/toluene 2-monooxygenase (NADH) P5/A5: LPB072_18150; phenol/toluene 2-monooxygenase (NADH) P0/A0: LPB072_18125.

Phosphate acetyltransferase-acetate kinase pathway, acetyl-CoA => acetate (module M00579, complete in this genome):
1. Acetyl-CoA <=> Acetyl phosphate. Acetyl-CoA + Orthophosphate <=> CoA + Acetyl phosphate (R00230, EC 2.3.1.8). Catalysed by phosphate acetyltransferase: LPB072_21835.
2. Acetyl phosphate <=> Acetate. ATP + Acetate <=> ADP + Acetyl phosphate (R00315, EC 2.7.2.1). Catalysed by acetate kinase: LPB072_21840.

CAM (Crassulacean acid metabolism), dark (module M00168, complete in this genome):
1. Phosphoenolpyruvate + CO2 <=> Oxaloacetate. Orthophosphate + Oxaloacetate <=> H2O + Phosphoenolpyruvate + CO2 (R00345, EC 4.1.1.31). Catalysed by phosphoenolpyruvate carboxylase: LPB072_16905.
2. Oxaloacetate <=> (S)-Malate. (S)-Malate + NAD+ <=> Oxaloacetate + NADH + H+ (R00342, EC 1.1.1.37). Catalysed by malate dehydrogenase: LPB072_16625.

Pentose phosphate pathway (Pentose phosphate cycle) (module M00004, partly present):
1. beta-D-Glucose 6-phosphate <=> D-Glucono-1,5-lactone 6-phosphate. Reaction R02736 (LPB072_14910), as in step 1 of module M00008. Alternatively: beta-D-Glucose 6-phosphate + NAD+ <=> D-Glucono-1,5-lactone 6-phosphate + NADH + H+ (R10907, EC 1.1.1.363). Catalysed by glucose-6-phosphate 1-dehydrogenase: LPB072_14910.
2. D-Glucono-1,5-lactone 6-phosphate <=> 6-Phospho-D-gluconate. Reaction R02035 (LPB072_14915, LPB072_22685), as in step 2 of module M00008.
3. 6-Phospho-D-gluconate <=> D-Ribulose 5-phosphate. Reaction R01528 or R10221.
4. D-Ribulose 5-phosphate <=> D-Xylulose 5-phosphate. Reaction R01529 (LPB072_18365, LPB072_21555), as in step 13 of module M00165.
5. From the product of step 3: D-Ribulose 5-phosphate <=> D-Ribose 5-phosphate. Reaction R01056 (LPB072_12005), as in step 12 of module M00165.
6. D-Ribose 5-phosphate + D-Xylulose 5-phosphate <=> Sedoheptulose 7-phosphate + D-Glyceraldehyde 3-phosphate. Reaction R01641 (LPB072_18350, LPB072_22580), as in step 11 of module M00165.
7. Sedoheptulose 7-phosphate + D-Glyceraldehyde 3-phosphate <=> D-Erythrose 4-phosphate + D-Fructose 6-phosphate. Reaction R08575 (LPB072_03130), as in step 9 of module M00165.
8. D-Erythrose 4-phosphate + D-Xylulose 5-phosphate <=> D-Fructose 6-phosphate + D-Glyceraldehyde 3-phosphate. Reaction R01067 (LPB072_18350, LPB072_22580), as in step 7 of module M00165.
9. D-Fructose 6-phosphate <=> alpha-D-Glucose 6-phosphate. alpha-D-Glucose 6-phosphate <=> D-Fructose 6-phosphate (R13199, EC 5.3.1.9). Catalysed by glucose-6-phosphate isomerase: LPB072_14930.
10. alpha-D-Glucose 6-phosphate <=> beta-D-Glucose 6-phosphate (R02739, EC 5.1.3.15, 5.3.1.9). Catalysed by glucose-6-phosphate 1-epimerase: LPB072_08180; glucose-6-phosphate isomerase: LPB072_14930.

Reductive citrate cycle (Arnon-Buchanan cycle) (module M00173, partly present):
1. Acetyl-CoA <=> Pyruvate. Reaction R01196 or R10866.
2. Pyruvate <=> Phosphoenolpyruvate. ATP + Pyruvate + H2O <=> AMP + Phosphoenolpyruvate + Orthophosphate (R00199, EC 2.7.9.2). Catalysed by pyruvate, water dikinase: LPB072_15760.
3. Phosphoenolpyruvate <=> Oxaloacetate. Reaction R00345 (LPB072_16905), as in step 1 of module M00168.
* Alternative to steps 2-3: Pyruvate <=> Oxaloacetate. ATP + Pyruvate + HCO3- <=> ADP + Orthophosphate + Oxaloacetate (R00344, EC 6.4.1.1). Catalysed by pyruvate carboxylase: LPB072_08045.
4. Oxaloacetate <=> (S)-Malate. Reaction R00342 (LPB072_16625), as in step 2 of module M00168.
5. (S)-Malate <=> Fumarate. (S)-Malate <=> Fumarate + H2O (R01082, EC 4.2.1.2). Catalysed by fumarate hydratase, class I: LPB072_13395.
6. Fumarate <=> Succinate. Quinone + Succinate <=> Hydroquinone + Fumarate (R02164, EC 1.3.5.1). Catalysed by succinate dehydrogenase flavoprotein subunit: LPB072_16645; succinate dehydrogenase iron-sulfur subunit: LPB072_16650, LPB072_17905; succinate dehydrogenase cytochrome b subunit: LPB072_16635; succinate dehydrogenase membrane anchor subunit: LPB072_16640.
7. Succinate <=> Succinyl-CoA. ATP + Succinate + CoA <=> ADP + Orthophosphate + Succinyl-CoA (R00405, EC 6.2.1.5). Catalysed by succinyl-CoA synthetase alpha subunit: LPB072_22480; succinyl-CoA synthetase beta subunit: LPB072_22485.
8. Succinyl-CoA <=> 2-Oxoglutarate. Reaction R01197.
9. 2-Oxoglutarate <=> Isocitrate. Isocitrate + NADP+ <=> 2-Oxoglutarate + CO2 + NADPH + H+ (R00267, EC 1.1.1.42). Catalysed by isocitrate dehydrogenase: LPB072_12915, LPB072_12925.
10. Isocitrate <=> cis-Aconitate. Isocitrate <=> cis-Aconitate + H2O (R01900, EC 4.2.1.3). Catalysed by aconitate hydratase 2 / 2-methylisocitrate dehydratase: LPB072_16615; aconitate hydratase A / 2-methylisocitrate dehydratase: acnA (LPB072_16595).
11. cis-Aconitate <=> Citrate. Citrate <=> cis-Aconitate + H2O (R01325, EC 4.2.1.3). Catalysed by aconitate hydratase 2 / 2-methylisocitrate dehydratase: LPB072_16615; aconitate hydratase A / 2-methylisocitrate dehydratase: acnA.
12. Citrate <=> (3S)-Citryl-CoA. Reaction R01322.
13. (3S)-Citryl-CoA <=> Oxaloacetate + Acetyl-CoA. Reaction R00354.

Phenylacetate degradation, phenylaxetate => acetyl-CoA/succinyl-CoA (module M00878, partly present):
1. Phenylacetic acid <=> Phenylacetyl-CoA. ATP + Phenylacetic acid + CoA <=> AMP + Diphosphate + Phenylacetyl-CoA (R02539, EC 6.2.1.30). Catalysed by phenylacetate-CoA ligase: LPB072_02955.
2. Phenylacetyl-CoA <=> 2-(1,2-Epoxy-1,2-dihydrophenyl)acetyl-CoA. Phenylacetyl-CoA + Oxygen + NADPH + H+ <=> 2-(1,2-Epoxy-1,2-dihydrophenyl)acetyl-CoA + H2O + NADP+ (R09838, EC 1.14.13.149). Catalysed by ring-1,2-phenylacetyl-CoA epoxidase subunit PaaA: LPB072_20090; ring-1,2-phenylacetyl-CoA epoxidase subunit PaaC: LPB072_20100; ring-1,2-phenylacetyl-CoA epoxidase subunit PaaD: LPB072_20105; ring-1,2-phenylacetyl-CoA epoxidase subunit PaaE: LPB072_20110.
3. 2-(1,2-Epoxy-1,2-dihydrophenyl)acetyl-CoA <=> 2-Oxepin-2(3H)-ylideneacetyl-CoA (R09837, EC 5.3.3.18). Catalysed by 2-(1,2-epoxy-1,2-dihydrophenyl)acetyl-CoA isomerase: LPB072_02945, LPB072_14250, LPB072_14610.
4. 2-Oxepin-2(3H)-ylideneacetyl-CoA <=> 3-Oxo-5,6-dehydrosuberyl-CoA semialdehyde. Reaction R09836.
5. 3-Oxo-5,6-dehydrosuberyl-CoA semialdehyde <=> 3-Oxo-5,6-dehydrosuberyl-CoA. Reaction R09820.
6. 3-Oxo-5,6-dehydrosuberyl-CoA <=> 5-Carboxy-2-pentenoyl-CoA. 3-Oxo-5,6-dehydrosuberyl-CoA + CoA <=> 5-Carboxy-2-pentenoyl-CoA + Acetyl-CoA (R09839, EC 2.3.1.223). Catalysed by 2-(1,2-epoxy-1,2-dihydrophenyl)acetyl-CoA isomerase: LPB072_02945, LPB072_14250, LPB072_14610.
7. 5-Carboxy-2-pentenoyl-CoA <=> (3S)-3-Hydroxyadipyl-CoA. 5-Carboxy-2-pentenoyl-CoA + H2O <=> (3S)-3-Hydroxyadipyl-CoA (R06942, EC 4.2.1.17). Catalysed by enoyl-CoA hydratase: LPB072_02940; 3-hydroxyacyl-CoA dehydrogenase / enoyl-CoA hydratase / 3-hydroxybutyryl-CoA epimerase: LPB072_10960.
8. (3S)-3-Hydroxyadipyl-CoA <=> 3-Oxoadipyl-CoA. (3S)-3-Hydroxyadipyl-CoA + NAD+ <=> 3-Oxoadipyl-CoA + NADH + H+ (R06941, EC 1.1.1.157, 1.1.1.35). Catalysed by 3-hydroxybutyryl-CoA dehydrogenase: LPB072_03575, LPB072_13000; 3-hydroxyacyl-CoA dehydrogenase / enoyl-CoA hydratase / 3-hydroxybutyryl-CoA epimerase: LPB072_10960.
9. 3-Oxoadipyl-CoA <=> Succinyl-CoA. Succinyl-CoA + Acetyl-CoA <=> CoA + 3-Oxoadipyl-CoA (R00829, EC 2.3.1.16, 2.3.1.174). Catalysed by acetyl-CoA acyltransferase: LPB072_04205, LPB072_04275, LPB072_15365, LPB072_21350; 3-oxoadipyl-CoA thiolase: LPB072_19165.

Lysine degradation, bacteria, L-lysine => glutarate => succinate/acetyl-CoA (module M00957, partly present):
1. L-Lysine <=> 5-Aminopentanamide. L-Lysine + Oxygen <=> 5-Aminopentanamide + CO2 + H2O (R00449, EC 1.13.12.2). Catalysed by lysine 2-monooxygenase: LPB072_12110.
2. 5-Aminopentanamide <=> 5-Aminopentanoate. 5-Aminopentanamide + H2O <=> 5-Aminopentanoate + Ammonia (R02273, EC 3.5.1.30). Catalysed by 5-aminopentanamidase: LPB072_12115.
3. 5-Aminopentanoate <=> 5-Oxopentanoate. Reaction R02274.
4. 5-Oxopentanoate <=> Glutarate. 5-Oxopentanoate + NAD+ + H2O <=> Glutarate + NADH + H+ (R02401, EC 1.2.1.20). Catalysed by succinate-semialdehyde dehydrogenase / glutarate-semialdehyde dehydrogenase: gabD (LPB072_08435).
5. Glutarate + 2-Oxoglutarate <=> (S)-2-Hydroxyglutarate + Succinate. Reaction R12216.
6. (S)-2-Hydroxyglutarate <=> 2-Oxoglutarate. Reaction R12217.
7. From the product of step 4: Glutarate <=> Glutaryl-CoA. Reaction R13035.
8. Glutaryl-CoA <=> Crotonoyl-CoA. Glutaryl-CoA + Electron-transferring flavoprotein <=> Crotonoyl-CoA + Reduced electron-transferring flavoprotein + CO2 (R02488, EC 1.3.8.6). Catalysed by glutaryl-CoA dehydrogenase: LPB072_07755.
9. Crotonoyl-CoA <=> (S)-3-Hydroxybutanoyl-CoA. (S)-3-Hydroxybutanoyl-CoA <=> Crotonoyl-CoA + H2O (R03026, EC 4.2.1.17). Catalysed by enoyl-CoA hydratase: LPB072_02940; 3-hydroxyacyl-CoA dehydrogenase / enoyl-CoA hydratase / 3-hydroxybutyryl-CoA epimerase: LPB072_10960.
10. (S)-3-Hydroxybutanoyl-CoA <=> Acetoacetyl-CoA. (S)-3-Hydroxybutanoyl-CoA + NAD+ <=> Acetoacetyl-CoA + NADH + H+ (R01975, EC 1.1.1.35). Catalysed by 3-hydroxyacyl-CoA dehydrogenase / enoyl-CoA hydratase / 3-hydroxybutyryl-CoA epimerase: LPB072_10960; 3-hydroxyacyl-CoA dehydrogenase: LPB072_04210, LPB072_04270, LPB072_21360.
11. Acetoacetyl-CoA <=> Acetyl-CoA. 2 Acetyl-CoA <=> CoA + Acetoacetyl-CoA (R00238, EC 2.3.1.16, 2.3.1.9). Catalysed by acetyl-CoA C-acetyltransferase: LPB072_04205, LPB072_04275, LPB072_06915, LPB072_09725, LPB072_10965, LPB072_16180, LPB072_20390; acetyl-CoA acyltransferase: LPB072_04205, LPB072_04275, LPB072_15365, LPB072_21350.

Formaldehyde assimilation, serine pathway (module M00346, partly present):
1. Glycine <=> L-Serine. 5,10-Methylenetetrahydrofolate + Glycine + H2O <=> Tetrahydrofolate + L-Serine (R00945, EC 2.1.2.1). Catalysed by glycine hydroxymethyltransferase: glyA (LPB072_08840), LPB072_15960.
2. L-Serine <=> Hydroxypyruvate. Reaction R00588.
3. Hydroxypyruvate <=> D-Glycerate. D-Glycerate + NAD+ <=> Hydroxypyruvate + NADH + H+ (R01388, EC 1.1.1.81). Catalysed by glyoxylate/hydroxypyruvate/2-ketogluconate reductase: LPB072_15880; glyoxylate/hydroxypyruvate reductase: LPB072_20275.
4. D-Glycerate <=> 2-Phospho-D-glycerate. D-Glycerate + ATP <=> 2-Phospho-D-glycerate + ADP (R08572, EC 2.7.1.165). Catalysed by glycerate 2-kinase: LPB072_16450, LPB072_22730.
5. 2-Phospho-D-glycerate <=> Phosphoenolpyruvate. 2-Phospho-D-glycerate <=> Phosphoenolpyruvate + H2O (R00658, EC 4.2.1.11). Catalysed by enolase 1/2/3: LPB072_13825, LPB072_13970.
6. Phosphoenolpyruvate <=> Oxaloacetate. Reaction R00345 (LPB072_16905), as in step 1 of module M00168.
7. Oxaloacetate <=> (S)-Malate. Reaction R00342 (LPB072_16625), as in step 2 of module M00168.
8. (S)-Malate <=> L-Malyl-CoA. Reaction R01256.
9. L-Malyl-CoA <=> Glyoxylate. Reaction R00473.
10. Glyoxylate <=> Glycine. Reaction R00588.

Denitrification, nitrate => nitrogen (module M00529, partly present):
1. Nitrate <=> Nitrite. Nitrite + Acceptor + H2O <=> Nitrate + Reduced acceptor (R00798, EC 1.7.99.-). Catalysed by nitrate reductase / nitrite oxidoreductase, alpha subunit: LPB072_22010; nitrate reductase / nitrite oxidoreductase, beta subunit: LPB072_22005; nitrate reductase gamma subunit: LPB072_21995.
2. Nitrite <=> Nitric oxide. Nitric oxide + H2O + Ferricytochrome c <=> Nitrite + Ferrocytochrome c + H+ (R00783, EC 1.7.2.1). Catalysed by nitrite reductase (NO-forming) / hydroxylamine reductase: LPB072_17250. Alternatively: Nitric oxide + H2O + Oxidized azurin <=> Nitrite + Reduced azurin + H+ (R00785, EC 1.7.2.1). Catalysed by nitrite reductase (NO-forming) / hydroxylamine reductase: LPB072_17250.
3. Nitric oxide <=> Nitrous oxide. 2 Nitric oxide + 2 Ferrocytochrome c + 2 H+ <=> Nitrous oxide + 2 Ferricytochrome c + H2O (R00294, EC 1.7.2.5). Catalysed by nitric oxide reductase subunit B: LPB072_17190.
4. Nitrous oxide <=> Nitrogen. Reaction R02804.

Dissimilatory nitrate reduction, nitrate => ammonia (module M00530, partly present):
1. Nitrate <=> Nitrite. Reaction R00798 (LPB072_22010, LPB072_22005, LPB072_21995), as in step 1 of module M00529. Alternatively: Nitrate + Hydroquinone <=> Nitrite + Quinone + H2O (R09497, EC 1.7.5.1). Catalysed by nitrate reductase / nitrite oxidoreductase, alpha subunit: LPB072_22010; nitrate reductase / nitrite oxidoreductase, beta subunit: LPB072_22005; nitrate reductase gamma subunit: LPB072_21995.
2. Nitrite <=> Ammonia. Ammonia + 3 NAD+ + 2 H2O <=> Nitrite + 3 NADH + 3 H+ (R00787, EC 1.7.1.4). Catalysed by nitrite reductase [NAD(P)H] large subunit: LPB072_17280.

Dimethylsulfoniopropionate (DMSP) degradation, demethylation pathway, DMSP => methanethiol (module M00990, partly present):
1. S,S-Dimethyl-beta-propiothetin <=> 3-(Methylthio)propanoate. Reaction R10333.
2. 3-(Methylthio)propanoate <=> 3-(Methylthio)propanoyl-CoA. ATP + 3-(Methylthio)propanoate + CoA <=> AMP + Diphosphate + 3-(Methylthio)propanoyl-CoA (R10820, EC 6.2.1.44). Catalysed by 3-(methylthio)propionyl---CoA ligase: LPB072_00185, LPB072_04235, LPB072_15970.
3. 3-(Methylthio)propanoyl-CoA <=> 3-(Methylthio)acryloyl-CoA. 3-(Methylthio)propanoyl-CoA + Acceptor <=> 3-(Methylthio)acryloyl-CoA + Reduced acceptor (R11130, EC 1.3.99.41). Catalysed by 3-(methylsulfanyl)propanoyl-CoA dehydrogenase: LPB072_06600, LPB072_15405, LPB072_21370.
4. 3-(Methylthio)acryloyl-CoA <=> Methanethiol + Acetaldehyde. 3-(Methylthio)acryloyl-CoA + 2 H2O <=> Acetaldehyde + Methanethiol + CoA + CO2 (R10936, EC 4.2.1.155). Catalysed by (methylthio)acryloyl-CoA hydratase: LPB072_16170.

Further reactions:
* Acetyl-CoA <=> Malonyl-CoA. ATP + Acetyl-CoA + HCO3- <=> ADP + Orthophosphate + Malonyl-CoA (R00742, EC 6.4.1.2). Catalysed by acetyl-CoA carboxylase, biotin carboxylase subunit: LPB072_00815, LPB072_20790; acetyl-CoA carboxylase carboxyl transferase subunit alpha: LPB072_08895; acetyl-CoA carboxylase carboxyl transferase subunit beta: LPB072_16720; acetyl-CoA carboxylase biotin carboxyl carrier protein: LPB072_00110, LPB072_00820, LPB072_20795.
* 3-Hydroxypropionyl-CoA <=> Propenoyl-CoA. 3-Hydroxypropionyl-CoA <=> Propenoyl-CoA + H2O (R03045, EC 4.2.1.17). Catalysed by enoyl-CoA hydratase: LPB072_02940; 3-hydroxyacyl-CoA dehydrogenase / enoyl-CoA hydratase / 3-hydroxybutyryl-CoA epimerase: LPB072_10960.
* Propenoyl-CoA <=> Propanoyl-CoA. Propanoyl-CoA + NADP+ <=> Propenoyl-CoA + NADPH + H+ (R00919, EC 1.3.1.-). Catalysed by acrylyl-CoA reductase (NADPH): LPB072_06890.
